Exchange/demand reaction in Enterococcus faecium E1861
Subsystem of AGORA2 Enterococcus faecium E1861, a genome-scale metabolic model of Enterococcus faecium E1861, version 2.01. It holds 162 reactions and 113 genes.

1. Demand for ATP, Cytosolic
   ATP + H2O -> ADP + H+ + phosphate  (cytosol)

2. DNA replication
   -> DNA replication  (cytosol)
   Genes: OK5_RS14675 and OK5_RS06885 and OK5_RS09235 and OK5_RS06930 and OK5_RS07390 and OK5_RS06685 and (OK5_RS14645 or OK5_RS18285) and OK5_RS06755 and OK5_RS09000 and OK5_RS09240 and OK5_RS14660 and OK5_RS16495 and OK5_RS16470 and OK5_RS06690 and unknown gene and OK5_RS06650 and OK5_RS06935 and OK5_RS18565 and OK5_RS14655 and OK5_RS14670 and (OK5_RS17435 or OK5_RS09580) and OK5_RS14145 and unknown gene

3. Protein biosynthesis
   -> Protein biosynthesis  (cytosol)
   Genes: OK5_RS18990 and OK5_RS14290 and OK5_RS14335 and OK5_RS18555 and OK5_RS14640 and (OK5_RS15155 or OK5_RS09770) and OK5_RS09225 and OK5_RS14320 and OK5_RS14315 and OK5_RS15205 and OK5_RS15855 and OK5_RS09230 and OK5_RS07570 and OK5_RS10490 and OK5_RS18450 and OK5_RS14650 and OK5_RS14300 and OK5_RS14395 and OK5_RS07565 and OK5_RS14250 and OK5_RS14340 and OK5_RS16355 and OK5_RS18425 and OK5_RS09640 and OK5_RS17460 and OK5_RS16635 and OK5_RS07575 and OK5_RS14325 and OK5_RS15015 and OK5_RS17400 and OK5_RS07840 and OK5_RS13560 and OK5_RS14020 and OK5_RS18730 and OK5_RS09220 and OK5_RS14285 and OK5_RS14390 and OK5_RS10315 and OK5_RS13865 and OK5_RS10730 and OK5_RS14815 and (OK5_RS14305 or OK5_RS13755) and OK5_RS14295 and OK5_RS14255 and OK5_RS14275 and OK5_RS10290 and OK5_RS14360 and OK5_RS14245 and OK5_RS18985 and OK5_RS15195 and OK5_RS13555 and OK5_RS14355 and OK5_RS18740 and OK5_RS14365 and OK5_RS12900 and OK5_RS14330 and OK5_RS14205 and OK5_RS14680 and OK5_RS14235 and OK5_RS16245 and OK5_RS14350 and OK5_RS14630 and OK5_RS10685 and OK5_RS14345 and OK5_RS15010 and OK5_RS09620 and OK5_RS14375 and OK5_RS07395 and OK5_RS14310 and OK5_RS16625 and unknown gene and OK5_RS19430 and OK5_RS15200 and OK5_RS16815 and OK5_RS14280 and OK5_RS10680 and OK5_RS14370

4. RNA transcription
   -> RNA transcription  (cytosol)
   Genes: OK5_RS06655 and OK5_RS14240 and OK5_RS06785 and OK5_RS19020 and OK5_RS15395 and (OK5_RS17570 or OK5_RS19025) and OK5_RS14150 and OK5_RS09570 and unknown genes and OK5_RS14685 and OK5_RS10295 and OK5_RS15400

Boundary reactions, cytosol, leaves the system: 2-(Hydroxymethyl)phenol; 4-Hydroxy-benzyl alcohol; 5-deoxyribose; Hydroquinone; Sodium; teichuronic acid (GlcA + GalNac, 45 repeating unit).

Boundary reactions, cytosol, both ways: 4,5-dihydroxy-2,3-pentanedione; Produced biomass; Peptidoglycan polymer (n-1 subunits).

Boundary reactions, extracellular space, both ways: 1,2-Diacyl-sn-glycerol (dioctadecanoyl, n-C18:0); 1,5-Diaminopentane; 2-Oxobutanoate; L-dopa; 4-Aminobutanoate; 4-Amino-5-hydroxymethyl-2-methylpyrimidine; 7-Aminoclonazepam; chenodeoxycholate; Acetate; Acetaldehyde; N-acetyl-D-glucosamine; (R)-Acetoin; Adenosine; D-alanine; L-alanine; L-alanyl-L-aspartate; L-alanyl-L-glutamine; L-alanyl-L-glutamate; L-alanylglycine; L-alanyl-L-histidine; L-alanyl-L-leucine; L-alanyl-L-threonine; 7-Amino Nitrozepam; L-arabinose; Arbutin; L-arginine; Arsenobetaine; Biotin; calcium(2+); Cadmium; cellobiose; L-cysteinylglycine; Chloramphenicol; Choline; Cholate; Choline sulfate; Chloride; Carbon dioxide; Co2+; L-Carnitine; crotonobetaine; Cu2+; Clonazepam; Gemcitabine; 2,2-Difluorodeoxyuridine; glycochenodeoxycholate; 1,4-Dihydroxy-2-naphthoate; Dopamine; 2-deoxy-D-ribose; Ethanol; Fe2+; Fe3+; Ferrichrome; Folate; Formate; D-Fructose; D-Galactose; galactitol; D-Glucosamine; gamma-butyrobetaine; glycocholate; D-glucose; L-glutamine; L-glutamate; Glycine; Glycyl-L-asparagine; Glycyl-L-aspartate; glycine betaine; Glycerol; Gly-Cys; Glycyl-L-glutamine; Glycyl-L-glutamate; Glycylleucine; Glycyl-L-methionine; Glycylphenylalanine; Glycylproline; Glycyl-L-tyrosine; proton; Water; Hg2+; L-histidine; Hypoxanthine; L-isoleucine; potassium; Kestose (2 fru, 1 glc inulin-type fructo-oligosaccharide); Kestopentaose (4 fru, 1 glc inulin-type fructo-oligosaccharide); Kestotetraose (3 fru, 1 glc inulin-type fructo-oligosaccharide); D-lactate; L-lactate; Lactulose; Lactose; L-leucine; L-lysine; Maltose; Maltohexaose; maltotriose; D-Mannose; mannotriose (beta-1,4); D-Methionine; L-methionine; L-methionyl-L-alanine; L-methionine-R-sulfoxide; L-Methionine Sulfoxide; magnesium; Mn2+; D-Mannitol; Menaquinone 7; Menaquinone 8; Sodium; Nicotinate; Nitrosochloramphenicol; Ammonium; Nitrite; Nitrazepam, Benzalin, Neozepam; O2; Ornithine; Lead; Protoheme; hydrogenphosphate; (R)-Pantothenate; L-proline; Putrescine; Ubiquinone-8; D-ribose; Riboflavin; Salicin; D-glucitol; D-serine; L-serine; Siroheme; sulfate; Spermidine; Stachyose; Succinate; Sucrose; Taurine; taurocholate; taurochenodeoxycholate; Thiamin; L-threonine; Trehalose; L-tryptophan; Tyramine; L-tyrosine; uracil; L-valine; Xanthine; aldehydo-D-xylose; Zinc.

Genes: OK5_RS14675, OK5_RS06885, OK5_RS09235, OK5_RS06930, OK5_RS07390, OK5_RS06685, OK5_RS14645, OK5_RS18285, OK5_RS06755, OK5_RS09000, OK5_RS09240, OK5_RS14660, OK5_RS16495, OK5_RS16470, OK5_RS06690, OK5_RS06650, OK5_RS06935, OK5_RS18565, OK5_RS14655, OK5_RS14670, OK5_RS17435, OK5_RS09580, OK5_RS14145, OK5_RS18990, OK5_RS14290, OK5_RS14335, OK5_RS18555, OK5_RS14640, OK5_RS15155, OK5_RS09770, OK5_RS09225, OK5_RS14320, OK5_RS14315, OK5_RS15205, OK5_RS15855, OK5_RS09230, OK5_RS07570, OK5_RS10490, OK5_RS18450, OK5_RS14650, OK5_RS14300, OK5_RS14395, OK5_RS07565, OK5_RS14250, OK5_RS14340, OK5_RS16355, OK5_RS18425, OK5_RS09640, OK5_RS17460, OK5_RS16635, OK5_RS07575, OK5_RS14325, OK5_RS15015, OK5_RS17400, OK5_RS07840, OK5_RS13560, OK5_RS14020, OK5_RS18730, OK5_RS09220, OK5_RS14285, OK5_RS14390, OK5_RS10315, OK5_RS13865, OK5_RS10730, OK5_RS14815, OK5_RS14305, OK5_RS13755, OK5_RS14295, OK5_RS14255, OK5_RS14275, OK5_RS10290, OK5_RS14360, OK5_RS14245, OK5_RS18985, OK5_RS15195, OK5_RS13555, OK5_RS14355, OK5_RS18740, OK5_RS14365, OK5_RS12900, OK5_RS14330, OK5_RS14205, OK5_RS14680, OK5_RS14235, OK5_RS16245, OK5_RS14350, OK5_RS14630, OK5_RS10685, OK5_RS14345, OK5_RS15010, OK5_RS09620, OK5_RS14375, OK5_RS07395, OK5_RS14310, OK5_RS16625, OK5_RS19430, OK5_RS15200, OK5_RS16815, OK5_RS14280, OK5_RS10680, OK5_RS14370, OK5_RS06655, OK5_RS14240, OK5_RS06785, OK5_RS19020, OK5_RS15395, OK5_RS17570, OK5_RS19025, OK5_RS14150, OK5_RS09570, OK5_RS14685, OK5_RS10295, OK5_RS15400